De Novo Triacylglycerol Biosynthesis TG(10:0/i-12:0/i-24:0) (SMP0108852, PW109895)

Organism: Bos taurus
Category: Metabolite Pathway / Metabolic
Propagated by homology from SMP0032090

Summary
A triglyceride (TG, triacylglycerol, TAG, or triacylglyceride) is an ester derived from glycerol and three fatty acids. Triglycerides are the main constituents of body fat in humans and other animals, as well as vegetable fat. They are also present in the blood to enable the bidirectional transference of adipose fat and blood glucose from the liver, and are a major component of human skin oils (Wikipedia). De novo biosynthesis of triglycerides is also known as the phosphatidic acid pathway, and it is mainly associated with the liver and adipose tissue. All membrane-localized enzymes are coloured dark green in the image. First, dihydroxyacetone phosphate (or glycerone phosphate) from glycolysis is used by the cytosolic enzyme glycerol-3-phosphate dehydrogenase [NAD(+)] to synthesize sn-glycerol 3-phosphate. Second, the mitochondrial outer membrane enzyme glycerol-3-phosphate acyltransferase esterifies an acyl-group to the sn-1 position of sn-glycerol 3-phosphate to form 1-acyl-sn-glycerol 3-phosphate (lysophosphatidic acid or LPA). The next three steps are localized to the endoplasmic reticulum membrane. The enzyme 1-acyl-sn-glycerol-3-phosphate acyltransferase converts LPA into phosphatidic acid (1,2-diacyl-sn-glycerol 3-phosphate) by esterifying an acyl-group to the sn-2 position of the glycerol backbone. Next, magnesium-dependent phosphatidate phosphatase catalyzes the conversion of phosphatidic acid into diacylglycerol. Last, the enzyme diacylglycerol O-acyltransferase synthesizes triacylglycerol from diacylglycerol and a fatty acyl-CoA.

Reactions
1. NADH + Dihydroxyacetone phosphate + Hydrogen Ion => NAD + Glycerol 3-phosphate; catalyst: Glycerol-3-phosphate dehydrogenase [NAD(+)], cytoplasmic (GPD1)
2. Decanoyl-CoA + Glycerol 3-phosphate => Coenzyme A + LPA(10:0/0:0); catalyst: Dihydroxyacetone phosphate acyltransferase (GNPAT)
3. Transport: LPA(10:0/0:0) [Mitochondrial Outer Membrane] => LPA(10:0/0:0) [Endoplasmic Reticulum Membrane]
4. Isododecanoyl-CoA + LPA(10:0/0:0) => Coenzyme A + PA(10:0/i-12:0); catalyst: 1-acyl-sn-glycerol-3-phosphate acyltransferase alpha (AGPAT1)
5. Water + PA(10:0/i-12:0) => DG(10:0/i-12:0/0:0) + Phosphate; catalyst: Lipin 1 (LPIN1)
6. Isotetracosanoyl-CoA + DG(10:0/i-12:0/0:0) => Coenzyme A + TG(10:0/i-12:0/i-24:0); catalyst: Diacylglycerol O-acyltransferase 1 (DGAT1)

Linked pathways
Glycolysis via Dihydroxyacetone phosphate

Proteins
Glycerol-3-phosphate dehydrogenase [NAD(+)], cytoplasmic (GPD1, Q5EA88); Dihydroxyacetone phosphate acyltransferase (GNPAT, A4IF87); Lipin 1 (LPIN1, E1BPE8); Diacylglycerol O-acyltransferase 1 (DGAT1, Q8MK44); 1-acyl-sn-glycerol-3-phosphate acyltransferase alpha (AGPAT1, Q95JH2)

Metabolites
Coenzyme A; DG(10:0/i-12:0/0:0); Decanoyl-CoA; Dihydroxyacetone phosphate; Glycerol 3-phosphate; Hydrogen Ion; Isododecanoyl-CoA; Isotetracosanoyl-CoA; LPA(10:0/0:0); NAD; NADH; PA(10:0/i-12:0); Phosphate; TG(10:0/i-12:0/i-24:0); Water

References
PMID 8944226, PMID 16305752, PMID 11860120, PMID 19393038, PMID 11827942, PMID 12077321